One subsystem of 1386087.3 (emmamglass/PATHGENN), a genome-scale metabolic model of Neisseria meningitidis LNP21362: 19 reactions and 23 genes.
The model file names no subsystems; reactions are grouped by the subsystem or pathway that their identifiers have in BiGG, VMH, KEGG or MetaCyc, so a group may be only a fragment of its pathway.
Gene identifiers with a prefix, such as dho:Dia5BBH33_14200, appear to be sequence matches in KEGG and can belong to other species.

1. L-Arogenate hydro-lyase (decarboxylating), EC 4.2.1.51, 4.2.1.91
   Pretyrosine + H+ => L-Phenylalanine + H2O + CO2  (cytosol)
   Genes: dho:Dia5BBH33_14200 or bbay:A4V04_08065 or ncz:NCTC10294_01251

2. Dahpsyn-Rxn.N, EC 2.5.1.54, 4.1.2.15
   D-Erythrose4-phosphate + H2O + Phosphoenolpyruvate => DAHP + Phosphate  (cytosol)
   Genes: naq:D0T90_03270 or nme:NMB0307

3. 3-Dehydroquinate-Synthase-Rxn.D, EC 4.2.3.4
   DAHP => 5-Dehydroquinate + Phosphate  (cytosol)
   Genes: nme:NMB1814

4. 3-DEHYDROQUINATE-DEHYDRATASE-RXN, EC 4.2.1.10
   5-Dehydroquinate <=> H2O + 3-Dehydroshikimate  (cytosol)
   Genes: nmc:NMC1383

5. Shikimate 5-Dehydrogenase, EC 1.1.1.25, 1.1.1.282
   NADP + Shikimate <=> 3-Dehydroshikimate + NADPH + H+  (cytosol)
   Genes: nme:NMB0358 or ptp:RCA23_c30470

6. ATP:shikimate 3-phosphotransferase, EC 2.7.1.71
   Shikimate + ATP <=> ADP + H+ + 3-phosphoshikimate  (cytosol)
   Genes: nme:NMB1813

7. 3-Phosphoshikimate 1-Carboxyvinyltransferase, EC 2.5.1.19
   3-phosphoshikimate + Phosphoenolpyruvate => 5-O--1-Carboxyvinyl-3-phosphoshikimate + Phosphate  (cytosol)
   Genes: ncz:NCTC10294_00499 or nme:NMB1432

8. Chorismate Synthase, EC 4.2.3.5
   5-O--1-Carboxyvinyl-3-phosphoshikimate => Phosphate + Chorismate  (cytosol)
   Genes: nme:NMB1680

9. ANS, EC 4.1.3.27
   L-Glutamine + Chorismate => Anthranilate + Pyruvate + L-Glutamate + H+  (cytosol)
   Genes: nme:NMB0966 or nmh:NMBH4476_1148

10. ANPRT, EC 2.4.2.18
   Anthranilate + PRPP => PPi + H+ + N-5-phosphoribosyl-anthranilate  (cytosol)
   Genes: daa:AKL17_1428 or nme:NMB0967

11. Pra Isomerase, EC 5.3.1.24
   N-5-phosphoribosyl-anthranilate <=> 1-(2-carboxyphenylamino)-1-deoxyribulose 5-phosphate  (cytosol)
   Genes: nme:NMB0688

12. 1-(2-Carboxyphenylamino)-1-deoxy-D-ribulose-5-phosphate, EC 4.1.1.48
   H+ + 1-(2-carboxyphenylamino)-1-deoxyribulose 5-phosphate => H2O + CO2 + Indoleglycerol phosphate  (cytosol)
   Genes: nme:NMB0275

13. (1S,2R)-1-C-(Indol-3-Yl)Glycerol 3-Phosphate D-Glyceraldehyde-3-Phosphate-Lyase, EC 4.1.2.8, 4.2.1.20
   Indoleglycerol phosphate <=> indol + Glyceraldehyde3-phosphate  (cytosol)
   Genes: nme:NMB0699 or nmh:NMBH4476_1511

14. L-Serine hydro-lyase (adding indoleglycerol-phosphate), EC 4.2.1.122, 4.2.1.20
   L-Serine + indol => L-Tryptophan + H2O  (cytosol)
   Genes: nme:NMB0699 or nmh:NMBH4476_1511

15. Chorismate Pyruvate-Lyase (Amino-Accepting; Anthranilate-Forming), EC 4.1.3.27
   NH3 + Chorismate => H2O + Pyruvate + H+ + Anthranilate  (cytosol)
   Genes: nme:NMB0966 or nmh:NMBH4476_1148

16. Chorismate Mutase, EC 5.4.99.5
   Chorismate => Prephenate  (cytosol)
   Genes: ncz:NCTC10294_01251

17. Prephenate Dehydratase, EC 4.2.1.51, 4.2.1.91
   Prephenate + H+ => Phenylpyruvate + H2O + CO2  (cytosol)
   Genes: dho:Dia5BBH33_14200 or bbay:A4V04_08065 or ncz:NCTC10294_01251

18. Prephenate Dehydrogenase, EC 1.3.1.12
   NAD + Prephenate => p-hydroxyphenylpyruvate + NADH + CO2  (cytosol)
   Genes: nmp:NMBB_0484

19. L-arogenate:2-oxoglutarate aminotransferase, EC 2.6.1.57, 2.6.1.78
   Oxaloacetate + Pretyrosine <=> L-Aspartate + Prephenate  (cytosol)
   Genes: nme:NMB1678

Genes: dho:Dia5BBH33_14200, bbay:A4V04_08065, ncz:NCTC10294_01251, nme:NMB0966, nmh:NMBH4476_1148, ncz:NCTC10294_00499, nme:NMB1432, naq:D0T90_03270, nme:NMB0307, nme:NMB1813, nme:NMB0699, nmh:NMBH4476_1511, nme:NMB0358, ptp:RCA23_c30470, nme:NMB1814, nme:NMB0688, nmp:NMBB_0484, nmc:NMC1383, nme:NMB1680, nme:NMB1678, daa:AKL17_1428, nme:NMB0967, nme:NMB0275

Subsystem: Phenylalanine, tyrosine and tryptophan biosynthesis